AGORA2 Streptococcus mutans TCI 85: Exchange/demand reaction
Organism: Streptococcus mutans TCI 85
161 reactions and 117 genes.

- ATP + H2O -> ADP + H+ + phosphate in the cytosol. Demand for ATP, Cytosolic, no gene assigned. MetaNetX MNXR892.
- -> DNA replication in the cytosol. DNA replication, encoded by (dnaA [WP_002262648.1] or K5G_RS0100005) and K5G_RS0102825 and (K5G_RS0103690 or WP_011074552.1) and (K5G_RS0105810 or WP_002263167.1) and K5G_RS0102660 and K5G_RS0105495 and (topA [WP_002262866.1] or K5G_RS0104490) and unknown gene and K5G_RS0106860 and (WP_011074585.1 or K5G_RS0105045) and K5G_RS0100010 and K5G_RS0107775 and K5G_RS0108615 and K5G_RS0107160 and K5G_RS0105400 and K5G_RS0105320 and K5G_RS0107780 and K5G_RS0105465 and (K5G_RS0108365 or I6L88_RS00510 [WP_002261867.1] or I6L88_RS00115 [WP_002263454.1]) and unknown gene and K5G_RS0107545 and K5G_RS0102145 and K5G_RS0107005.
- -> Protein biosynthesis in the cytosol. Protein biosynthesis, encoded by K5G_RS0104295 and K5G_RS0103165 and K5G_RS0100055 and K5G_RS0109005 and K5G_RS0105910 and K5G_RS0108720 and K5G_RS0108170 and K5G_RS0105860 and K5G_RS0103170 and K5G_RS0109110 and K5G_RS0108370 and (K5G_RS0109490 or K5G_RS0107290 or K5G_RS0108745) and K5G_RS0103815 and K5G_RS0109080 and K5G_RS0103475 and K5G_RS0101990 and K5G_RS0107425 and unknown gene and K5G_RS0109720 and K5G_RS0109485 and K5G_RS0107180 and K5G_RS0109045 and K5G_RS0109030 and K5G_RS0109115 and K5G_RS0101435 and K5G_RS0109000 and K5G_RS0106855 and K5G_RS0109055 and K5G_RS0108180 and K5G_RS0109040 and K5G_RS0109100 and K5G_RS0103825 and K5G_RS0101485 and K5G_RS0109615 and K5G_RS0109150 and K5G_RS0100580 and K5G_RS0109120 and K5G_RS0100745 and K5G_RS0100725 and K5G_RS0109090 and (fmt [WP_002263042.1] or K5G_RS0102150) and K5G_RS0105975 and K5G_RS0109070 and K5G_RS0108360 and K5G_RS0100800 and K5G_RS0107370 and K5G_RS0109025 and K5G_RS0108470 and unknown gene and K5G_RS0108995 and K5G_RS0108175 and K5G_RS0103900 and K5G_RS0109060 and unknown gene and K5G_RS0109065 and K5G_RS0109635 and K5G_RS0109085 and K5G_RS0102515 and K5G_RS0104290 and K5G_RS0105110 and (K5G_RS0109470 or K5G_RS0108185) and K5G_RS0100805 and K5G_RS0109075 and unknown gene and K5G_RS0108985 and K5G_RS0107955 and K5G_RS0102935 and K5G_RS0101995 and K5G_RS0101585 and unknown gene and K5G_RS0108945 and K5G_RS0101580 and K5G_RS0109455 and K5G_RS0109095 and K5G_RS0109035 and K5G_RS0109475 and K5G_RS0103675.
- -> RNA transcription in the cytosol. RNA transcription, encoded by K5G_RS0104040 and K5G_RS0106880 and (WP_019322985.1 or K5G_RS0106865) and K5G_RS0103915 and K5G_RS0106875 and unknown genes and K5G_RS0101880 and K5G_RS0103695 and K5G_RS0108935 and K5G_RS0108930 and K5G_RS0108990 and (WP_002282597.1 or K5G_RS0101465).
Boundary reactions, cytosol, leaves the system: 2-(Hydroxymethyl)phenol; 4-Hydroxy-benzyl alcohol; 5-deoxyribose; 5-Methylthio-D-ribose; Hydroquinone; teichuronic acid (GlcA + GalNac, 45 repeating unit).
Boundary reactions, cytosol, both ways: 4,5-dihydroxy-2,3-pentanedione; Produced biomass; Peptidoglycan polymer (n-1 subunits).
Boundary reactions, extracellular space, both ways: meso-2,6-Diaminoheptanedioate; 4-Aminobenzoate; chenodeoxycholate; L-cysteate(1-); Acetate; Acetaldehyde; N-acetyl-D-glucosamine; (R)-Acetoin; Adenine; L-alanine; L-alanyl-L-aspartate; L-alanyl-L-glutamine; L-alanyl-L-glutamate; L-alanylglycine; L-alanyl-L-histidine; L-alanyl-L-leucine; L-alanyl-L-threonine; L-arabinose; Arbutin; L-arginine; Arsenobetaine; L-aspartate; Biotin; butanesulfonate; benzoate; Benzamide; calcium(2+); Cadmium; cellobiose; L-cysteinylglycine; Choline; Cholate; Choline sulfate; Citrate; Chloride; Carbon dioxide; Co2+; L-Carnitine; crotonobetaine; Cu2+; L-cysteine; deoxycholic acid; Gemcitabine; 2,2-Difluorodeoxyuridine; glycochenodeoxycholate; Diacetyl; ethanesulfonate; Ethanol; Fe2+; Fe3+; Ferrichrome; Folate; Formate; D-Fructose; D-Galactose; galactitol; D-Glucosamine; gamma-butyrobetaine; glycocholate; D-glucose; L-glutamine; L-glutamate; Glycine; Glycyl-L-asparagine; Glycyl-L-aspartate; glycine betaine; Gly-Cys; Glycyl-L-glutamine; Glycyl-L-glutamate; Glycylleucine; Glycyl-L-methionine; Glycylphenylalanine; Glycylproline; Glycyl-L-tyrosine; Guanine; proton; Water; Hydrogen sulfide; hexanesulfonate; Hg2+; L-histidine; L-isoleucine; Chicory inulin; Isethionic acid; potassium; Kestose (2 fru, 1 glc inulin-type fructo-oligosaccharide); Kestopentaose (4 fru, 1 glc inulin-type fructo-oligosaccharide); Kestotetraose (3 fru, 1 glc inulin-type fructo-oligosaccharide); L-lactate; Lactose; L-leucine; L-lysine; Maltose; Maltohexaose; maltotriose; D-Mannose; mannotriose (beta-1,4); Melibiose; D-Methionine; L-methionine; L-methionyl-L-alanine; L-methionine-R-sulfoxide; L-Methionine Sulfoxide; magnesium; Mn2+; D-Mannitol; 3-(n-Morpholino)Propanesulfonic Acid; Menaquinone 7; methanesulfonate; Nicotinate; Nicotinamide; Ammonium; NMN; O2; Lead; L-phenylalanine; Protoheme; hydrogenphosphate; (R)-Pantothenate; L-proline; Putrescine; Pyridoxamine; Raffinose; Riboflavin; Salicin; D-glucitol; L-serine; sulfate; Spermidine; starch, structure 1 (1,6-{7[1,4-Glc], 4[1,4-Glc]}); starch, structure 2 (1,6-{2[1,4-Glc], [1,4-Glc]}); Stachyose; Succinate; Sucrose; sulfoacetate; Taurine; taurocholate; taurochenodeoxycholate; Taurodeoxycholic acid; Thiamin; L-threonine; Trehalose; L-tryptophan; L-tyrosine; uracil; L-valine; xylitol; Zinc.